One subsystem of SRR9206120.asm1 (Gibbons-Lab/2021_microbiome_course_data), a genome-scale metabolic model of an organism or community that the file does not name: 20 reactions and 24 genes.
The model file names no subsystems; reactions are grouped by the subsystem or pathway that their identifiers have in BiGG, VMH, KEGG or MetaCyc, so a group may be only a fragment of its pathway.

- 2-Amino-4-hydroxy-6-(erythro-1,2,3-trihydroxypropyl)dihydropteridine triphosphate + 3 H2O → Dihydroneopterin + 2 H+ + 3 Phosphate in the cytosol. Alkaline phosphatase (Dihydroneopterin), encoded by k141_105_44.
- GTP + 3 H2O → 2 5 Diamino 6 hydroxy 4 5 phosphoribosylamino pyrimidine + Formate + 2 H+ + Diphosphate in the cytosol. GTP cyclohydrolase II, encoded by k141_45_10.
- ATP + GTP → AMP + Guanosine 3'-diphosphate 5'-triphosphate + H+ in the cytosol. ATP:GTP 3'-diphosphotransferase (EC 2.7.6.5), encoded by k141_84_116. Rhea 22088, 22089; KEGG R00429; MetaNetX MNXR100457.
- ATP + H+ + Lipoate → Lipoyl-AMP + Diphosphate in the cytosol. Lipoate-ATP adenylate transferase, encoded by k141_14_28.
- H2O + NMN → Phosphate + N Ribosylnicotinamide in the cytosol. Nicotinamide ribonucleotide phosphohydrolase, encoded by k141_74_13.
- Phosphate + N Ribosylnicotinamide ⇌ Nicotinamide + Alpha-D-Ribose 1-phosphate + H+ in the cytosol. Purine-nucleoside phosphorylase, encoded by k141_112_169.
- Nicotinate D-ribonucleoside + Phosphate ⇌ Nicotinate + Alpha-D-Ribose 1-phosphate + H+ in the cytosol. Nucleotide phosphatase, encoded by k141_112_169.
- Beta-Alanine + ATP + (R)-Pantoate → AMP + (R)-Pantothenate + Diphosphate + H+ in the cytosol. Pantothenate synthase, encoded by k141_50_151.
- D-4'-Phosphopantothenate + CTP + L-Cysteine → N-((R)-4-Phosphopantothenoyl)-L-cysteine + CMP + Diphosphate + H+ in the cytosol. Phosphopantothenate-cysteine ligase, encoded by k141_63_130.
- ATP + Pyridoxal → ADP + Pyridoxal 5'-phosphate + H+ in the cytosol. Pyridoxal kinase, encoded by k141_46_93.
- ATP + Riboflavin C17H20N4O6 → ADP + FMN C17H19N4O9P + H+ in the cytosol. Riboflavin kinase, encoded by k141_113_28.
- ATP + FMN C17H19N4O9P + H+ → FAD + Diphosphate in the cytosol. FMN adenylyltransferase, encoded by k141_113_28.
- 4-(1-D-Ribitylamino)-5-aminouracil + 3,4-dihydroxy-2-butanone 4-phosphate → 6,7-Dimethyl-8-(1-D-ribityl)lumazine + 2 H2O + Phosphate in the cytosol. Riboflavin synthase, encoded by k141_12_23.
- Fe2+ + Staphyloferrin A ⇌ Iron bound extracellular staphyloferrin A in the extracellular space. Staphyloferrin A Mediated Iron Acquisition, encoded by k141_60_36.
- Fe2+ + Staphyloferrin B ⇌ Iron bound extracellular staphyloferrin B in the extracellular space. Staphyloferrin B Mediated Iron Acquisition, encoded by k141_60_36.
- 2 Superoxide anion + 2 H+ → Hydrogen peroxide + O2 in the cytosol. Superoxide dismutase, encoded by k141_54_11.
- Hydrogen peroxide + Reduced thioredoxin → 2 H2O + Oxidized thioredoxin in the cytosol. Hydrogen peroxide reductase (thioredoxin) (EC 1.11.1.15, 1.11.1.16), encoded by k141_79_45 or k141_91_91 or k141_94_52 or k141_95_83 or k141_9_7 or (k141_111_60 and k141_79_45) or (k141_111_60 and k141_91_91) or (k141_79_45 and k141_95_83) or (k141_94_52 and k141_95_83) or (k141_79_45 and k141_94_52 and k141_95_83) or (k141_91_91 and k141_94_51 and k141_94_52). MetaNetX MNXR104815.
- GcvH N6-(lipoyl)lysine + Glycine + H+ → CO2 + S-Aminomethyldihydrolipoylprotein (gcvH) in the cytosol. Glycine-cleavage complex, encoded by k141_113_4 and k141_96_130.
- S-Aminomethyldihydrolipoylprotein (gcvH) + 5,6,7,8-Tetrahydrofolate → Dihydrolipolprotein (gcvH) + 5,10-Methylenetetrahydrofolate + Ammonium in the cytosol. Glycine cleavage complex, encoded by k141_113_4 and k141_118_6.
- Dihydrolipolprotein (gcvH) + NAD+ ⇌ GcvH N6-(lipoyl)lysine + H+ + NADH in the cytosol. Glycine-cleavage complex, encoded by k141_108_27 and k141_113_4.

Subsystem: Cofactor and Prosthetic Group Metabolism